Generated by homology with MetaCyc database (JunGeng/Microbiota-D3): genome-scale metabolic model of Limosilactobacillus vaginalis DSM 5837 = ATCC 49540
File Lactobacillus_vaginalis_DSM_5837_=_ATCC_49540_Metacyc.xml in the GitHub repository JunGeng/Microbiota-D3.
This file was generated using the exportModel function in RAVEN Toolbox 2.0 and OutputSBML in libSBML

The model has 544 reactions, 777 metabolites and 479 genes. Metabolites by compartment: system 777.

Subsystems (reactions, genes):
- Reactions with no subsystem: 200, 211
- tRNA charging: 20, 22
- heterolactic fermentation: 16, 24
- palmitate biosynthesis II (bacteria and plants): 15, 4
- Bifidobacterium shunt: 11, 15
- folate transformations II: 9, 7
- UDP-N-acetylmuramoyl-pentapeptide biosynthesis II (lysine-containing): 8, 8
- type I lipoteichoic acid biosynthesis (S. aureus): 8, 8
- palmitate biosynthesis I (animals and fungi): 8, 3
- N10-formyl-tetrahydrofolate biosynthesis: 7, 6
- Entner-Doudoroff pathway I: 7, 8
- glycolysis III (from glucose): 7, 10
- mixed acid fermentation: 7, 9
- superpathway of pyrimidine deoxyribonucleotides de novo biosynthesis (E. coli): 7, 5
- superpathway of glucose and xylose degradation: 6, 10
- folate transformations I: 6, 5
- purine nucleobases degradation II (anaerobic): 6, 5
- gluconeogenesis III: 6, 8
- glycolysis I (from glucose 6-phosphate): 6, 8
- glycolysis II (from fructose 6-phosphate): 6, 8
- UDP-N-acetylmuramoyl-pentapeptide biosynthesis I (meso-diaminopimelate containing): 6, 6
- UMP biosynthesis III: 6, 7
- L-lysine biosynthesis I: 6, 7
- type IV lipoteichoic acid biosynthesis (S. pneumoniae): 6, 7
- CDP-diacylglycerol biosynthesis III: 5, 5
- formaldehyde assimilation III (dihydroxyacetone cycle): 5, 6
- glycerol degradation to butanol: 5, 6
- glycolysis IV (plant cytosol): 5, 6
- pyrimidine deoxyribonucleotides de novo biosynthesis I: 5, 4
- pyrimidine deoxyribonucleotides biosynthesis from CTP: 5, 5
- superpathway of fermentation (Chlamydomonas reinhardtii): 5, 7
- UMP biosynthesis I: 5, 6
- UMP biosynthesis II: 5, 6
- L-lysine biosynthesis II: 5, 5
- L-lysine biosynthesis III: 5, 5
- L-lysine biosynthesis VI: 5, 5
- anhydromuropeptides recycling I: 5, 4
- thiamine salvage IV (yeast): 5, 5
- UDP-N-acetyl-D-glucosamine biosynthesis I: 4, 3
- isoprene biosynthesis II (engineered): 4, 4
- mevalonate pathway I: 4, 4
- guanosine ribonucleotides de novo biosynthesis: 4, 5
- L-methionine biosynthesis I: 4, 6
- purine deoxyribonucleosides salvage: 4, 5
- L-citrulline biosynthesis: 4, 4
- ppGpp biosynthesis: 4, 3
- stachyose degradation: 4, 4
- gluconeogenesis I: 4, 5
- D-galactose degradation I (Leloir pathway): 4, 4
- D-galactose degradation V (Leloir pathway): 4, 4
- reductive acetyl coenzyme A pathway I (homoacetogenic bacteria): 4, 3
- pyrimidine deoxyribonucleosides salvage: 4, 4
- pyrimidine deoxyribonucleotides de novo biosynthesis III: 4, 3
- pyrimidine deoxyribonucleotide phosphorylation: 4, 4
- pyrimidine deoxyribonucleotides de novo biosynthesis IV: 4, 4
- coenzyme A biosynthesis I (prokaryotic): 4, 3
- UDP-N-acetylmuramoyl-pentapeptide biosynthesis III (meso-diaminopimelate containing): 4, 4
- L-arginine biosynthesis I (via L-ornithine): 4, 5
- L-arginine biosynthesis II (acetyl cycle): 4, 5
- L-arginine biosynthesis IV (archaebacteria): 4, 5
- poly(glycerol phosphate) wall teichoic acid biosynthesis: 4, 5
- acetylene degradation: 4, 6
- ethanolamine utilization: 4, 6
- lipoate salvage II: 4, 6
- poly(ribitol phosphate) wall teichoic acid biosynthesis I (B. subtilis): 4, 4
- (5Z)-dodecenoate biosynthesis I: 4, 4
- 1-butanol autotrophic biosynthesis (engineered): 4, 4
- Rubisco shunt: 4, 4
- gluconeogenesis II (Methanobacterium thermoautotrophicum): 4, 5
- Calvin-Benson-Bassham cycle: 4, 5
- thiamine formation from pyrithiamine and oxythiamine (yeast): 4, 4
- UDP-N-acetyl-D-glucosamine biosynthesis II: 3, 4
- all-trans-farnesol biosynthesis: 3, 2
- bisabolene biosynthesis (engineered): 3, 2
- methylerythritol phosphate pathway I: 3, 3
- methylerythritol phosphate pathway II: 3, 3
- mevalonate pathway II (archaea): 3, 3
- mevalonate pathway III (archaea): 3, 3
- trans, trans-farnesyl diphosphate biosynthesis: 3, 2
- L-methionine biosynthesis IV (archaea): 3, 3
- inosine-5'-phosphate biosynthesis I: 3, 3
- inosine-5'-phosphate biosynthesis III: 3, 3
- purine nucleobases degradation I (anaerobic): 3, 3
- stellatic acid biosynthesis: 3, 1
- 5-aminoimidazole ribonucleotide biosynthesis I: 3, 3
- 5-aminoimidazole ribonucleotide biosynthesis II: 3, 3
- superpathway of 5-aminoimidazole ribonucleotide biosynthesis: 3, 3
- ketogluconate metabolism: 3, 1
- formaldehyde assimilation I (serine pathway): 3, 4
- CDP-diacylglycerol biosynthesis II: 3, 3
- L-proline biosynthesis I: 3, 3
- L-proline biosynthesis III: 3, 3
- UDP-N-acetyl-D-galactosamine biosynthesis II: 3, 4
- sucrose biosynthesis II: 3, 4
- sucrose degradation II (sucrose synthase): 3, 3
- pentose phosphate pathway (oxidative branch) I: 3, 3
- formate assimilation into 5,10-methylenetetrahydrofolate: 3, 2
- flavin biosynthesis I (bacteria and plants): 3, 2
- flavin biosynthesis III (fungi): 3, 2
- tRNA-uridine 2-thiolation (bacteria): 3, 4
- thiazole biosynthesis II (aerobic bacteria): 3, 3
- pyrimidine deoxyribonucleotides de novo biosynthesis II: 3, 4
- coenzyme A biosynthesis II (eukaryotic): 3, 3
- teichuronic acid biosynthesis (B. subtilis 168): 3, 4
- UTP and CTP de novo biosynthesis: 3, 4
- cell-surface glycoconjugate-linked phosphocholine biosynthesis: 3, 3
- L-arginine biosynthesis III (via N-acetyl-L-citrulline): 3, 4
- urea cycle: 3, 3
- L-proline biosynthesis II (from arginine): 3, 3
- adenosine ribonucleotides de novo biosynthesis: 3, 3
- inosine-5'-phosphate biosynthesis II: 3, 3
- L-lysine fermentation to acetate and butanoate: 3, 3
- pyruvate fermentation to acetate II: 3, 3
- 2-oxoisovalerate decarboxylation to isobutanoyl-CoA: 3, 3
- poly(ribitol phosphate) wall teichoic acid biosynthesis II (S. aureus): 3, 3
- (5Z)-dodecenoate biosynthesis II: 3, 4
- peptidoglycan biosynthesis II (staphylococci): 3, 5
- fatty acid biosynthesis initiation I: 3, 4
- glycolysis V (Pyrococcus): 3, 4
- photosynthetic 3-hydroxybutanoate biosynthesis (engineered): 3, 3
- 2-carboxy-1,4-naphthoquinol biosynthesis: 3, 3
- NAD de novo biosynthesis I (from aspartate): 3, 2
- CMP-legionaminate biosynthesis I: 2, 2
- L-arabinose degradation IV: 2, 2
- mono-trans, poly-cis decaprenyl phosphate biosynthesis: 2, 2
- adenine salvage: 2, 3
- ketogenesis: 2, 2
- L-methionine biosynthesis III: 2, 2
- S-adenosyl-L-methionine cycle I: 2, 2
- S-adenosyl-L-methionine cycle II: 2, 2
- tRNA-uridine 2-thiolation (yeast mitochondria): 2, 3
- folate polyglutamylation: 2, 2
- D-xylose degradation IV: 2, 2
- CDP-diacylglycerol biosynthesis I: 2, 2
- glucosylglycerol biosynthesis: 2, 2
- L-Ndelta-acetylornithine biosynthesis: 2, 2
- L-ornithine biosynthesis II: 2, 2
- phytate degradation I: 2, 1
- GDP-glucose biosynthesis: 2, 3
- glucose and glucose-1-phosphate degradation: 2, 3
- glycogen degradation I: 2, 3
- sucrose degradation III (sucrose invertase): 2, 3
- trehalose degradation IV: 2, 3
- trehalose degradation V: 2, 3
- UDP-alpha-D-glucose biosynthesis I: 2, 2
- formaldehyde oxidation I: 2, 2
- superpathway of glycolysis and the Entner-Doudoroff pathway: 2, 2
- sucrose biosynthesis I (from photosynthesis): 2, 2
- mycolyl-arabinogalactan-peptidoglycan complex biosynthesis: 2, 2
- superpathway of UDP-glucose-derived O-antigen building blocks biosynthesis: 2, 2
- D-galactose detoxification: 2, 2
- anaerobic energy metabolism (invertebrates, mitochondrial): 2, 2
- incomplete reductive TCA cycle: 2, 2
- sucrose degradation IV (sucrose phosphorylase): 2, 2
- methyl phomopsenoate biosynthesis: 2, 1
- flavin biosynthesis II (archaea): 2, 2
- flavin biosynthesis IV (mammalian): 2, 1
- pyrimidine ribonucleosides salvage III: 2, 2
- thiazole biosynthesis I (facultative anaerobic bacteria): 2, 3
- guanosine deoxyribonucleotides de novo biosynthesis II: 2, 3
- 3-chlorocatechol degradation I (ortho): 2, 1
- adenosine deoxyribonucleotides de novo biosynthesis II: 2, 2
- 2'-deoxy-alpha-D-ribose 1-phosphate degradation: 2, 2
- homocysteine and cysteine interconversion: 2, 4
- phosphatidylcholine biosynthesis I: 2, 2
- plasmalogen biosynthesis: 2, 2
- L-citrulline degradation: 2, 2
- CMP phosphorylation: 2, 3
- cardiolipin biosynthesis I: 2, 2
- maltose degradation: 2, 2
- 3-dehydroquinate biosynthesis II (archaea): 2, 2
- L-homoserine biosynthesis: 2, 2
- ectoine biosynthesis: 2, 2
- grixazone biosynthesis: 2, 2
- norspermidine biosynthesis: 2, 2
- spermidine biosynthesis II: 2, 2
- nitric oxide biosynthesis II (mammals): 2, 2
- ethanol degradation I: 2, 4
- pyruvate fermentation to ethanol I: 2, 4
- pyruvate fermentation to ethanol III: 2, 4
- anaerobic energy metabolism (invertebrates, cytosol): 2, 2
- L-cysteine biosynthesis VI (from L-methionine): 2, 4
- 3-hydroxypropanoate/4-hydroxybutanate cycle: 2, 3
- acetate and ATP formation from acetyl-CoA I: 2, 2
- gallate degradation III (anaerobic): 2, 2
- methanogenesis from acetate: 2, 2
- pyruvate fermentation to acetate IV: 2, 2
- fatty acid elongation -- saturated: 2, 2
- 8-amino-7-oxononanoate biosynthesis I: 2, 1
- pyruvate decarboxylation to acetyl CoA: 2, 2
- thiamine diphosphate biosynthesis III (Staphylococcus): 2, 2
- palmitoleate biosynthesis I (from (5Z)-dodec-5-enoate): 2, 1
- octanoyl-[acyl-carrier protein] biosynthesis (mitochondria, yeast): 2, 2
- Entner-Doudoroff pathway II (non-phosphorylative): 2, 2
- Entner-Doudoroff pathway III (semi-phosphorylative): 2, 2
- glutaminyl-tRNAgln biosynthesis via transamidation: 2, 3
- trans-zeatin biosynthesis: 2, 1
- NADH to cytochrome bd oxidase electron transfer II: 2, 3
- peptidoglycan cross-bridge biosynthesis II (E. faecium): 2, 2
- poly(3-O-beta-D-glucopyranosyl-N-acetylgalactosamine 1-phosphate) wall teichoic acid biosynthesis: 2, 3
- fructan biosynthesis: 2, 1
- formaldehyde assimilation II (assimilatory RuMP Cycle): 2, 2
- pentose phosphate pathway (non-oxidative branch): 2, 2
- 4-amino-2-methyl-5-diphosphomethylpyrimidine biosynthesis (yeast): 2, 3
- hydroxymethylpyrimidine salvage: 2, 2
- thiamine salvage II: 2, 2
- thiamine diphosphate biosynthesis IV (eukaryotes): 2, 2
- NAD biosynthesis from 2-amino-3-carboxymuconate semialdehyde: 2, 2
- NAD salvage pathway I (PNC VI cycle): 2, 2
- NAD salvage pathway II (PNC IV cycle): 2, 2
- NAD salvage pathway V (PNC V cycle): 2, 2
- pyridine nucleotide cycling (plants): 2, 2
- formaldehyde oxidation VII (THF pathway): 2, 1
- hydrogen sulfide biosynthesis II (mammalian): 1, 1
- pyruvate fermentation to lactate: 1, 5
- UDP-N-acetyl-D-galactosamine biosynthesis III: 1, 1
- L-arabinose degradation III: 1, 1
- adenosine nucleotides degradation I: 1, 1
- inosine 5'-phosphate degradation: 1, 1
- L-gulonate degradation: 1, 2
- adenine and adenosine salvage III: 1, 2
- [2Fe-2S] iron-sulfur cluster biosynthesis: 1, 2
- ferrichrome A biosynthesis: 1, 1
- mevalonate degradation: 1, 1
- L-methionine salvage from L-homocysteine: 1, 1
- L-methionine biosynthesis II (plants): 1, 1
- tetrahydromethanopterin biosynthesis: 1, 1
- guanine and guanosine salvage: 1, 2
- guanine and guanosine salvage II: 1, 2
- S-methyl-5-thio-alpha-D-ribose 1-phosphate degradation I: 1, 1
- guanosine nucleotides degradation II: 1, 1
- guanosine nucleotides degradation III: 1, 1
- (3R)-linalool biosynthesis: 1, 1
- (3S)-linalool biosynthesis: 1, 1
- geranyl diphosphate biosynthesis: 1, 1
- ipsdienol biosynthesis: 1, 1
- linalool biosynthesis I: 1, 1
- viridicatumtoxin biosynthesis: 1, 1
- L-ascorbate degradation IV: 1, 1
- glycine betaine degradation I: 1, 1
- glycine betaine degradation II (mammalian): 1, 1
- glycine biosynthesis I: 1, 1
- photorespiration: 1, 1
- glycerol degradation I: 1, 1
- glutathione-peroxide redox reactions: 1, 1
- L-glutamine degradation I: 1, 1
- 1,3-propanediol biosynthesis (engineered): 1, 2
- trehalose degradation I (low osmolarity): 1, 2
- trehalose degradation II (cytosolic): 1, 2
- NAD/NADP-NADH/NADPH cytosolic interconversion (yeast): 1, 1
- drosopterin and aurodrosopterin biosynthesis: 1, 1
- O-antigen building blocks biosynthesis (E. coli): 1, 1
- UDP-alpha-D-galactofuranose biosynthesis: 1, 1
- D-galactonate degradation: 1, 1
- 4-aminobutanoate degradation I: 1, 1
- 4-aminobutanoate degradation II: 1, 1
- 4-aminobutanoate degradation III: 1, 1
- 4-aminobutanoate degradation V: 1, 1
- GABA shunt: 1, 1
- L-glutamate degradation IV: 1, 1
- nicotine degradation I (pyridine pathway): 1, 1
- TCA cycle I (prokaryotic): 1, 1
- TCA cycle II (plants and fungi): 1, 1
- TCA cycle III (animals): 1, 1
- TCA cycle IV (2-oxoglutarate decarboxylase): 1, 1
- TCA cycle V (2-oxoglutarate:ferredoxin oxidoreductase): 1, 1
- TCA cycle VII (acetate-producers): 1, 1
- TCA cycle VIII (helicobacter): 1, 1
- methylaspartate cycle: 1, 1
- partial TCA cycle (obligate autotrophs): 1, 1
- pyruvate fermentation to propanoate I: 1, 1
- reductive TCA cycle I: 1, 1
- reductive TCA cycle II: 1, 1
- superpathway of glyoxylate cycle and fatty acid degradation: 1, 1
- Lipid A-core biosynthesis (E. coli K-12): 1, 1
- D-sorbitol degradation I: 1, 1
- mannitol cycle: 1, 1
- sucrose degradation I (sucrose phosphotransferase): 1, 1
- sucrose degradation VII (sucrose 3-dehydrogenase): 1, 1
- detoxification of reactive carbonyls in chloroplasts: 1, 1
- methylglyoxal degradation III: 1, 1
- putrescine degradation II: 1, 1
- brassicicene C biosynthesis: 1, 1
- fusicoccin A biosynthesis: 1, 1
- geranylgeranyl diphosphate biosynthesis: 1, 1
- ophiobolin F biosynthesis: 1, 1
- paspaline biosynthesis: 1, 1
- plaunotol biosynthesis: 1, 1
- L-alanine biosynthesis III: 1, 2
- molybdenum cofactor biosynthesis: 1, 2
- tRNA-uridine 2-thiolation (cytoplasmic): 1, 2
- tRNA-uridine 2-thiolation (mammalian mitochondria): 1, 2
- tRNA-uridine 2-thiolation (thermophilic bacteria): 1, 2
- pyridoxal 5'-phosphate biosynthesis I: 1, 1
- L-alanine degradation II (to D-lactate): 1, 1
- vancomycin resistance I: 1, 1
- tetrahydrofolate biosynthesis: 1, 1
- phosphatidate metabolism, as a signaling molecule: 1, 1
- guanosine deoxyribonucleotides de novo biosynthesis I: 1, 2
- 3-chlorotoluene degradation II: 1, 2
- 4-chlorocatechol degradation: 1, 1
- chlorosalicylate degradation: 1, 1
- 3,4,6-trichlorocatechol degradation: 1, 1
- 4,5-dichlorocatechol degradation: 1, 1
- adenosine deoxyribonucleotides de novo biosynthesis: 1, 1
- N6-L-threonylcarbamoyladenosine37-modified tRNA biosynthesis: 1, 1
- 3-chlorocatechol degradation II (ortho): 1, 1
- pyrimidine nucleobases salvage II: 1, 1
- 4-ethylphenol degradation (anaerobic): 1, 1
- bisphenol A degradation: 1, 1
- cyclohexanol degradation: 1, 1
- UTP and CTP dephosphorylation I: 1, 1
- UTP and CTP dephosphorylation II: 1, 1
- bile acids degradation: 1, 3
- glycocholate metabolism (bacteria): 1, 3
- allantoin degradation IV (anaerobic): 1, 1
- guadinomine B biosynthesis: 1, 1
- lactose degradation III: 1, 1
- kojibiose degradation: 1, 1
- trehalose degradation III: 1, 1
- salicin biosynthesis: 1, 2
- salicortin biosynthesis: 1, 2
- toluene degradation to benzoate: 1, 2
- L-asparagine degradation I: 1, 1
- L-asparagine degradation III (mammalian): 1, 1
- superpathway of L-aspartate and L-asparagine biosynthesis: 1, 1
- L-asparagine biosynthesis II: 1, 1
- L-arginine degradation V (arginine deiminase pathway): 1, 1
- superpathway of dTDP-glucose-derived O-antigen building blocks biosynthesis: 1, 1
- melibiose degradation: 1, 1
- acetaldehyde biosynthesis I: 1, 4
- chitin degradation to ethanol: 1, 4
- ethanol degradation II: 1, 4
- pyruvate fermentation to ethanol II: 1, 4
- L-alanine biosynthesis I: 1, 1
- L-alanine degradation I: 1, 1
- (aminomethyl)phosphonate degradation: 1, 1
- adenine and adenosine salvage I: 1, 1
- adenine and adenosine salvage II: 1, 1
- glyphosate degradation III: 1, 1
- autoinducer AI-2 biosynthesis I: 1, 1
- autoinducer AI-2 biosynthesis II (Vibrio): 1, 1
- menaquinol-6 biosynthesis: 1, 1
- L-homocysteine biosynthesis: 1, 1
- (R)- and (S)-3-hydroxybutanoate biosynthesis (engineered): 1, 1
- 2-methylpropene degradation: 1, 1
- L-glutamate degradation V (via hydroxyglutarate): 1, 1
- acetoacetate degradation (to acetyl CoA): 1, 1
- acetyl-CoA fermentation to butanoate II: 1, 1
- crotonate fermentation (to acetate and cyclohexane carboxylate): 1, 1
- ethylmalonyl-CoA pathway: 1, 1
- glutaryl-CoA degradation: 1, 1
- isopropanol biosynthesis (engineered): 1, 1
- ketolysis: 1, 1
- methyl tert-butyl ether degradation: 1, 1
- polyhydroxybutanoate biosynthesis: 1, 1
- pyruvate fermentation to acetone: 1, 1
- pyruvate fermentation to butanoate: 1, 1
- pyruvate fermentation to butanol I: 1, 1
- pyruvate fermentation to butanol II (engineered): 1, 1
- pyruvate fermentation to hexanol (engineered): 1, 1
- glycine degradation (Stickland reaction): 1, 1
- 2-aminoethylphosphonate degradation I: 1, 1
- 2-hydroxypenta-2,4-dienoate degradation: 1, 1
- L-threonine degradation IV: 1, 1
- triethylamine degradation: 1, 1
- di-trans,poly-cis-undecaprenyl phosphate biosynthesis: 1, 1
- peptidoglycan biosynthesis IV (Enterococcus faecium): 1, 1
- fatty acid biosynthesis initiation II: 1, 1
- superpathway of fatty acid biosynthesis initiation (E. coli): 1, 1
- isopropylamine degradation: 1, 1
- clavulanate biosynthesis: 1, 1
- stearate biosynthesis II (bacteria and plants): 1, 1
- stearate biosynthesis III (fungi): 1, 1
- vitamin B6 degradation: 1, 1
- 3-hydroxypropanoate cycle: 1, 2
- biotin-carboxyl carrier protein assembly: 1, 2
- candicidin biosynthesis: 1, 2
- glyoxylate assimilation: 1, 2
- thiamine diphosphate biosynthesis II (Bacillus): 1, 1
- lipoate salvage I: 1, 4
- bacterial bioluminescence: 1, 1
- two-component alkanesulfonate monooxygenase: 1, 1
- 1,4-dimethylbenzene degradation to 4-methylbenzoate: 1, 2
- 1,3-dimethylbenzene degradation to 3-methylbenzoate: 1, 2
- fatty acid biosynthesis (plant mitochondria): 1, 1
- mupirocin biosynthesis: 1, 1
- methanofuran biosynthesis: 1, 4
- thioredoxin pathway: 1, 2
- ethylene biosynthesis V (engineered): 1, 1
- cis-vaccenate biosynthesis: 1, 1
- 2-oxoglutarate decarboxylation to succinyl-CoA: 1, 1
- choline biosynthesis III: 1, 2
- phosphatidylcholine biosynthesis II: 1, 2
- sulfur reduction III: 1, 1
- tetrapyrrole biosynthesis I (from glutamate): 1, 1
- L-selenocysteine biosynthesis I (bacteria): 1, 1
- L-selenocysteine biosynthesis II (archaea and eukaryotes): 1, 1
- glutathione-mediated detoxification I: 1, 1
- glutathione-mediated detoxification II: 1, 1
- gamma-glutamyl cycle: 1, 1
- glutathione degradation (DUG pathway - yeast): 1, 1
- alpha-diglucosyldiacylglycerol biosynthesis: 1, 1
- cis-zeatin biosynthesis: 1, 1
- cyclopropane fatty acid (CFA) biosynthesis: 1, 1
- L-valine degradation I: 1, 1
- NAD/NADP-NADH/NADPH mitochondrial interconversion (yeast): 1, 1
- NADH to cytochrome bo oxidase electron transfer II: 1, 1
- aerobic respiration II (cytochrome c) (yeast): 1, 1
- nitrate reduction VIIIb (dissimilatory): 1, 1
- L-leucine degradation I: 1, 1
- L-lysine biosynthesis IV: 1, 1
- L-lysine biosynthesis V: 1, 1
- L-lysine degradation II (L-pipecolate pathway): 1, 1
- L-lysine degradation V: 1, 1
- L-lysine degradation XI (mammalian): 1, 1
- galactitol degradation: 1, 1
- pyruvate fermentation to acetate V: 1, 1
- superpathway of glycolysis, pyruvate dehydrogenase, TCA, and glyoxylate bypass: 1, 1
- ATP biosynthesis: 1, 3
- meso-butanediol biosynthesis I: 1, 1
- pyruvate fermentation to (S)-acetoin: 1, 1
- peptidoglycan biosynthesis III (mycobacteria): 1, 1
- methylglyoxal degradation IV: 1, 5
- methylglyoxal degradation V: 1, 5
- homotaurine degradation: 1, 1
- jasmonoyl-L-isoleucine inactivation: 1, 1
- NADH to cytochrome bd oxidase electron transfer I: 1, 2
- pyruvate to cytochrome bd oxidase electron transfer: 1, 2
- succinate to cytochrome bd oxidase electron transfer: 1, 2
- L-isoleucine degradation I: 1, 1
- 1,4-dichlorobenzene degradation: 1, 1
- pentose phosphate pathway (partial): 1, 1
- toxoflavin biosynthesis: 1, 1
- ribose phosphorylation: 1, 1
- 5,6-dimethylbenzimidazole biosynthesis I (aerobic): 1, 1
- roseoflavin biosynthesis: 1, 1
- oleandomycin activation/inactivation: 1, 3
- D-xylose degradation III: 1, 1
- D-xylose degradation V: 1, 1
- ethylene glycol biosynthesis (engineered): 1, 1
- pyrimidine ribonucleosides salvage II: 1, 1
- pyrimidine nucleobases salvage I: 1, 1
- UDP-alpha-D-galactose biosynthesis: 1, 1
- colanic acid building blocks biosynthesis: 1, 1
- UDP-N-acetyl-alpha-D-mannosaminouronate biosynthesis: 1, 1
- UDP-N-acetyl-D-galactosamine biosynthesis I: 1, 1
- propane degradation I: 1, 1
- propane degradation II: 1, 1
- sucrose degradation V (sucrose alpha-glucosidase): 1, 2
- Methanobacterium thermoautotrophicum biosynthetic metabolism: 1, 1
- L-arginine degradation VI (arginase 2 pathway): 1, 1
- L-ornithine degradation II (Stickland reaction): 1, 1
- 4-amino-2-methyl-5-diphosphomethylpyrimidine biosynthesis: 1, 2
- hexaprenyl diphosphate biosynthesis: 1, 1
- PRPP biosynthesis: 1, 2
- heme b biosynthesis I (aerobic): 1, 2
- heme b biosynthesis II (anaerobic): 1, 2
- superpathway of heme b biosynthesis from uroporphyrinogen-III: 1, 2
- L-threonine biosynthesis: 1, 1
- thiamine salvage III: 1, 1
- procollagen hydroxylation and glycosylation: 1, 1
- purine ribonucleosides degradation: 1, 1
- chitin biosynthesis: 1, 1
- glycogen biosynthesis I (from ADP-D-Glucose): 1, 1
- glycogen biosynthesis III (from alpha-maltose 1-phosphate): 1, 1
- glycogen degradation II: 1, 1
- starch biosynthesis: 1, 1
- starch degradation III: 1, 1
- starch degradation V: 1, 1
- streptomycin biosynthesis: 1, 1
- cardiolipin biosynthesis II: 1, 1
- cardiolipin biosynthesis III: 1, 1
- phosphatidylglycerol biosynthesis I (plastidic): 1, 1
- phosphatidylglycerol biosynthesis II (non-plastidic): 1, 1
- sulfoacetaldehyde degradation I: 1, 1
- sulfolactate degradation II: 1, 1
- (S,S)-butanediol biosynthesis: 1, 1
- (S,S)-butanediol degradation: 1, 1
- phosphopantothenate biosynthesis I: 1, 1
- phosphopantothenate biosynthesis II: 1, 1
- superpathway of coenzyme A biosynthesis III (mammals): 1, 1
- fatty acid beta-oxidation I: 1, 2
- fatty acid beta-oxidation II (peroxisome): 1, 2
- fatty acid beta-oxidation VI (peroxisome): 1, 2
- methyl ketone biosynthesis (engineered): 1, 2
- 2'-deoxymugineic acid phytosiderophore biosynthesis: 1, 1
- L-methionine degradation I (to L-homocysteine): 1, 1
- S-adenosyl-L-methionine biosynthesis: 1, 1
- ethylene biosynthesis I (plants): 1, 1
- L-malate degradation I: 1, 1
- peptidoglycan maturation (meso-diaminopimelate containing): 1, 1
- S-methyl-5'-thioadenosine degradation I: 1, 1
- S-methyl-5'-thioadenosine degradation IV: 1, 1
- L-histidine degradation III: 1, 1
- tetrahydrofolate salvage from 5,10-methenyltetrahydrofolate: 1, 1
- L-leucine degradation IV (Stickland reaction): 1, 2